Methionine Metabolism in an organism or community that the file does not name
Subsystem of F_nucleatum_subsp_animalis (behzadk/ParaGEM), a genome-scale metabolic model of an organism or community that the file does not name. It holds 13 reactions and 12 genes.
The model file names no subsystems; reactions are grouped by the subsystem or pathway that their identifiers have in BiGG, VMH, KEGG or MetaCyc, so a group may be only a fragment of its pathway.

1. S-adenosylhomocysteine nucleosidase, EC 3.2.2.9
   S-Adenosyl-L-homocysteine + H2O => Adenine + S-Ribosyl-L-homocysteine  (cytosol)
   Genes: EGQ80444_1

2. S-ribosylhomocysteine cleavage enzyme, EC 4.4.1.21
   S-Ribosyl-L-homocysteine => 4,5-dihydroxy-2,3-pentanedione + L-Homocysteine  (cytosol)
   Genes: EGQ79049_1

3. 4,5-dihydroxy-2,3-pentanedione cyclization (spontaneous)
   4,5-dihydroxy-2,3-pentanedione => (2R,4S)-2-methyl-2,4-dihydroxydihydrofuran-3-one  (cytosol)
   Genes: none (spontaneous)

4. (2R,4S)-2-methyl-2,3,3,4-tetrahydroxytetrahydrofuran synthesis (spontaneous)
   H2O + (2R,4S)-2-methyl-2,4-dihydroxydihydrofuran-3-one => (2R,4S)-2-methyl-2,3,3,4-tetrahydroxytetrahydrofuran  (cytosol)
   Genes: none (spontaneous)

5. Cystathionine beta synthase, EC 4.2.1.22
   L-Homocysteine + L-Serine => L-Cystathionine + H2O  (cytosol)
   Genes: EGQ75352_1

6. Cystathionine b-lyase, EC 4.4.1.8
   L-Cystathionine + H2O => L-Homocysteine + Ammonium + Pyruvate  (cytosol)
   Genes: EGQ79801_1

7. Methionine synthase, EC 2.1.1.13
   5-Methyltetrahydrofolate + L-Homocysteine => H+ + L-Methionine + 5,6,7,8-Tetrahydrofolate  (cytosol)
   Genes: EGQ79307_1

8. Methionine adenosyltransferase, EC 2.5.1.6
   ATP + H2O + L-Methionine => S-Adenosyl-L-methionine + Phosphate + Diphosphate  (cytosol)
   Genes: EGQ80283_1 or EGQ80284_1

9. Methionine g lyase, EC 4.4.1.11
   H2O + L-Methionine => 2-Oxobutanoate + Ammonium + Methanethiol  (cytosol)
   Genes: EGQ80738_1

10. METS, EC 2.1.1.13
   5-Methyltetrahydrofolate + L-Homocysteine => L-Methionine + 5,6,7,8-Tetrahydrofolate  (cytosol)
   Genes: EGQ79307_1

11. Homoserine O-succinyltransferase, EC 2.3.1.46
   L-Homoserine + Succinyl-CoA => CoA + O-Succinyl-L-homoserine  (cytosol)

12. L-methionine-S-oxide reductase, EC 1.8.4.14
   L-Methionine Sulfoxide + Reduced thioredoxin => H2O + L-Methionine + Oxidized thioredoxin  (cytosol)
   Genes: EGQ79003_1 or EGQ79685_1 or (EGQ74355_1 and EGQ78629_1)

13. L-methionine-R-sulfoxide reductase, EC 1.8.4.14
   L-methionine-R-sulfoxide + Reduced thioredoxin => H2O + L-Methionine + Oxidized thioredoxin  (cytosol)
   Genes: EGQ79685_1